# Metabolic pathways - Pseudomonas izuensis (part 5 of 10)
KEGG pathway piz01100
Organism: Pseudomonas izuensis (Prokaryotes > Bacteria > other Gammaproteobacteria > Pseudomonas)
Projected from a reference pathway through KEGG orthologs, so not all of it need apply to this organism.

Proline biosynthesis, glutamate => proline (module M00015, complete in this genome):
(2) L-Glutamyl 5-phosphate <=> L-Glutamate 5-semialdehyde. L-Glutamate 5-semialdehyde + Orthophosphate + NADP+ <=> L-Glutamyl 5-phosphate + NADPH + H+ (R03313, EC 1.2.1.41). Catalysed by glutamate-5-semialdehyde dehydrogenase: LAB08_R32920, LAB08_R53800.
(3) L-Glutamate 5-semialdehyde <=> (S)-1-Pyrroline-5-carboxylate. L-Glutamate 5-semialdehyde <=> (S)-1-Pyrroline-5-carboxylate + H2O (R03314). Non-enzymatic.
(4) (S)-1-Pyrroline-5-carboxylate <=> L-Proline. L-Proline + NADP+ <=> (S)-1-Pyrroline-5-carboxylate + NADPH + H+ (R01251, EC 1.5.1.2). Catalysed by pyrroline-5-carboxylate reductase: LAB08_R57110.

UDP-Glc biosynthesis, Glc => UDP-Glc (module M00549, complete in this genome):
(1) alpha-D-Glucose <=> alpha-D-Glucose 6-phosphate. ATP + alpha-D-Glucose <=> ADP + alpha-D-Glucose 6-phosphate (R01786, EC 2.7.1.2). Catalysed by glucokinase: LAB08_R48280.
(2) alpha-D-Glucose 6-phosphate <=> D-Glucose 1-phosphate. D-Glucose 1-phosphate <=> alpha-D-Glucose 6-phosphate (R00959, EC 5.4.2.2). Catalysed by phosphoglucomutase: LAB08_R30060; phosphomannomutase / phosphoglucomutase: LAB08_R15080, LAB08_R59070.
(3) D-Glucose 1-phosphate <=> UDP-glucose. UTP + D-Glucose 1-phosphate <=> Diphosphate + UDP-glucose (R00289, EC 2.7.7.9). Catalysed by UTP--glucose-1-phosphate uridylyltransferase: galU (LAB08_R17210), galU (LAB08_R26630).

Betaine biosynthesis, choline => betaine (module M00555, complete in this genome):
(1) Choline <=> Betaine aldehyde. Choline + Acceptor <=> Betaine aldehyde + Reduced acceptor (R01025, EC 1.1.99.1). Catalysed by choline dehydrogenase: betA (LAB08_R38880), LAB08_R42030, betA (LAB08_R56400).
(2) Betaine aldehyde <=> Betaine. Betaine aldehyde + NAD+ + H2O <=> Betaine + NADH + 2 H+ (R02565, EC 1.2.1.8). Catalysed by betaine-aldehyde dehydrogenase: LAB08_R23590, LAB08_R22630, LAB08_R49220, betB (LAB08_R56390). Alternatively: Betaine aldehyde + NADP+ + H2O <=> Betaine + NADPH + 2 H+ (R02566, EC 1.2.1.8). Catalysed by betaine-aldehyde dehydrogenase: LAB08_R23590, LAB08_R22630, LAB08_R49220, betB.

Phosphatidylethanolamine (PE) biosynthesis, PA => PS => PE (module M00093, complete in this genome):
(1) Phosphatidate <=> CDP-diacylglycerol. CTP + Phosphatidate <=> Diphosphate + CDP-diacylglycerol (R01799, EC 2.7.7.41). Catalysed by phosphatidate cytidylyltransferase: LAB08_R10890, LAB08_R20390.
(2) CDP-diacylglycerol <=> Phosphatidylserine. CDP-diacylglycerol + L-Serine <=> CMP + Phosphatidylserine (R01800, EC 2.7.8.8). Catalysed by CDP-diacylglycerol---serine O-phosphatidyltransferase: pssA (LAB08_R27250); CDP-diacylglycerol---serine O-phosphatidyltransferase: pssA (LAB08_R51890).
(3) Phosphatidylserine <=> Phosphatidylethanolamine. Phosphatidylserine <=> Phosphatidylethanolamine + CO2 (R02055, EC 4.1.1.65). Catalysed by phosphatidylserine decarboxylase: psd (LAB08_R04650).

Arginine biosynthesis, ornithine => arginine (module M00844, complete in this genome):
(1) Carbamoyl phosphate + L-Ornithine <=> L-Citrulline. Carbamoyl phosphate + L-Ornithine <=> Orthophosphate + L-Citrulline (R01398, EC 2.1.3.3). Catalysed by ornithine carbamoyltransferase: argF (LAB08_R49780).
(2) L-Citrulline + L-Aspartate <=> N-(L-Arginino)succinate. ATP + L-Citrulline + L-Aspartate <=> AMP + Diphosphate + N-(L-Arginino)succinate (R01954, EC 6.3.4.5). Catalysed by argininosuccinate synthase: LAB08_R49690.
(3) N-(L-Arginino)succinate <=> L-Arginine + Fumarate. N-(L-Arginino)succinate <=> Fumarate + L-Arginine (R01086, EC 4.3.2.1). Catalysed by argininosuccinate lyase: argH (LAB08_R27540), argH (LAB08_R58590).

D-Arginine racemization, D-arginine => L-arginine (module M00947, complete in this genome):
(1) D-Arginine <=> 5-Guanidino-2-oxopentanoate. D-Arginine + Acceptor + H2O <=> 5-Guanidino-2-oxopentanoate + Ammonia + Reduced acceptor (R11018, EC 1.4.99.6). Catalysed by D-arginine dehydrogenase: LAB08_R50320.
(2) 5-Guanidino-2-oxopentanoate <=> L-Arginine. 5-Guanidino-2-oxopentanoate + NADH + H+ + Ammonia <=> L-Arginine + NAD+ + H2O (R11031, EC 1.4.1.25). Catalysed by L-arginine dehydrogenase: LAB08_R50310. Alternatively: 5-Guanidino-2-oxopentanoate + NADPH + H+ + Ammonia <=> L-Arginine + NADP+ + H2O (R11032, EC 1.4.1.25). Catalysed by L-arginine dehydrogenase: LAB08_R50310.

UDP-QuiNAc biosynthesis, UDP-GlcNAc => UDP-QuiNAc (module M01009, complete in this genome):
(1) UDP-N-acetyl-alpha-D-glucosamine <=> UDP-2-acetamido-4-dehydro-2,6-dideoxyglucose. UDP-N-acetyl-alpha-D-glucosamine <=> UDP-2-acetamido-4-dehydro-2,6-dideoxyglucose + H2O (R10266, EC 4.2.1.135). Catalysed by UDP-N-acetylglucosamine 4,6-dehydratase: LAB08_R15190.
(2) UDP-2-acetamido-4-dehydro-2,6-dideoxyglucose <=> UDP-2-acetamido-2,6-dideoxy-alpha-D-glucose. UDP-2-acetamido-4-dehydro-2,6-dideoxyglucose + NADPH + H+ <=> UDP-2-acetamido-2,6-dideoxy-alpha-D-glucose + NADP+ (R12556, EC 1.1.1.426). Catalysed by UDP-N-acetyl-alpha-D-quinovosamine dehydrogenase: LAB08_R15170. Alternatively: UDP-2-acetamido-4-dehydro-2,6-dideoxyglucose + NADH + H+ <=> UDP-2-acetamido-2,6-dideoxy-alpha-D-glucose + NAD+ (R12760, EC 1.1.1.426). Catalysed by UDP-N-acetyl-alpha-D-quinovosamine dehydrogenase: LAB08_R15170.

Cysteine biosynthesis, serine => cysteine (module M00021, complete in this genome):
(1) L-Serine <=> O-Acetyl-L-serine. L-Serine + Acetyl-CoA <=> O-Acetyl-L-serine + CoA (R00586, EC 2.3.1.30). Catalysed by serine O-acetyltransferase: LAB08_R02180, cysE (LAB08_R09170).
(2) O-Acetyl-L-serine + Hydrogen sulfide <=> L-Cysteine. O-Acetyl-L-serine + Hydrogen sulfide <=> L-Cysteine + Acetate (R00897, EC 2.5.1.47). Catalysed by cysteine synthase: LAB08_R11770, cysK (LAB08_R13270).

Glutathione biosynthesis, glutamate => glutathione (module M00118, complete in this genome):
(1) L-Glutamate <=> gamma-L-Glutamyl-L-cysteine. ATP + L-Glutamate + L-Cysteine <=> ADP + Orthophosphate + gamma-L-Glutamyl-L-cysteine (R00894, EC 6.3.2.2). Catalysed by glutamate---cysteine ligase: LAB08_R02260.
(2) gamma-L-Glutamyl-L-cysteine <=> Glutathione. ATP + gamma-L-Glutamyl-L-cysteine + Glycine <=> ADP + Orthophosphate + Glutathione (R00497, EC 6.3.2.3). Catalysed by glutathione synthase: gshB (LAB08_R57000).

Benzene degradation, benzene => catechol (module M00548, complete in this genome):
(1) Benzene <=> Phenol. Benzene + Oxygen + NADH + H+ <=> Phenol + NAD+ + H2O (R10042, EC 1.14.13.244). Catalysed by phenol/toluene 2-monooxygenase (NADH) P3/A3: LAB08_R22510; phenol/toluene 2-monooxygenase (NADH) P1/A1: LAB08_R22490; phenol/toluene 2-monooxygenase (NADH) P2/A2: LAB08_R22500; phenol/toluene 2-monooxygenase (NADH) P4/A4: LAB08_R22520; phenol/toluene 2-monooxygenase (NADH) P5/A5: LAB08_R22530; phenol/toluene 2-monooxygenase (NADH) P0/A0: LAB08_R22480.
(2) Phenol <=> Catechol. Phenol + Oxygen + NADH + H+ <=> Catechol + NAD+ + H2O (R10043, EC 1.14.13.244). Catalysed by phenol/toluene 2-monooxygenase (NADH) P3/A3: LAB08_R22510; phenol/toluene 2-monooxygenase (NADH) P1/A1: LAB08_R22490; phenol/toluene 2-monooxygenase (NADH) P2/A2: LAB08_R22500; phenol/toluene 2-monooxygenase (NADH) P4/A4: LAB08_R22520; phenol/toluene 2-monooxygenase (NADH) P5/A5: LAB08_R22530; phenol/toluene 2-monooxygenase (NADH) P0/A0: LAB08_R22480.

Proline degradation, proline => glutamate (module M00970, complete in this genome):
(1) L-Proline <=> (S)-1-Pyrroline-5-carboxylate. L-Proline + Quinone <=> (S)-1-Pyrroline-5-carboxylate + Hydroquinone (R01253, EC 1.5.5.2). Catalysed by RHH-type transcriptional regulator, proline utilization regulon repressor / proline dehydrogenase / delta 1-pyrroline-5-carboxylate dehydrogenase: putA (LAB08_R04130), putA (LAB08_R21930).
(2) (S)-1-Pyrroline-5-carboxylate <=> L-Glutamate 5-semialdehyde. L-Glutamate 5-semialdehyde <=> (S)-1-Pyrroline-5-carboxylate + H2O (R03314). Non-enzymatic.
(3) L-Glutamate 5-semialdehyde <=> L-Glutamate. L-Glutamate 5-semialdehyde + NADP+ + H2O <=> L-Glutamate + NADPH + H+ (R13148, EC 1.2.1.88). Catalysed by RHH-type transcriptional regulator, proline utilization regulon repressor / proline dehydrogenase / delta 1-pyrroline-5-carboxylate dehydrogenase: putA.

Cobalamin biosynthesis, anaerobic, uroporphyrinogen III => sirohydrochlorin => cobyrinate a,c-diamide (module M00924, partly present):
(1) Uroporphyrinogen III <=> Precorrin 2. Reaction R03194 (cobA, LAB08_R58550), as in step 6 of module M00846.
(2) Precorrin 2 <=> Sirohydrochlorin. Reaction R03947 (cobA), as in step 7 of module M00846.
(3) Sirohydrochlorin <=> Cobalt-sirohydrochlorin. Reaction R05807. No gene is listed for this step.
(4) Cobalt-sirohydrochlorin <=> Cobalt-factor III. Cobalt-sirohydrochlorin + S-Adenosyl-L-methionine <=> Cobalt-factor III + S-Adenosyl-L-homocysteine (R05808, EC 2.1.1.151). Catalysed by precorrin-2/cobalt-factor-2 C20-methyltransferase: LAB08_R05650.
(5) Cobalt-factor III <=> Cobalt-precorrin 4. S-Adenosyl-L-methionine + Cobalt-factor III + Reduced acceptor <=> S-Adenosyl-L-homocysteine + Cobalt-precorrin 4 + Acceptor (R11580, EC 2.1.1.272). Catalysed by cobalt-precorrin 5A hydrolase / cobalt-factor III methyltransferase / precorrin-3B C17-methyltransferase: cobJ (LAB08_R05660).
(6) Cobalt-precorrin 4 <=> Cobalt-precorrin 5A. Cobalt-precorrin 4 + S-Adenosyl-L-methionine <=> Cobalt-precorrin 5A + S-Adenosyl-L-homocysteine (R05810, EC 2.1.1.271). Catalysed by precorrin-4/cobalt-precorrin-4 C11-methyltransferase: cobM (LAB08_R24230).
(7) Cobalt-precorrin 5A <=> Cobalt-precorrin 5B. Cobalt-precorrin 5A + H2O <=> Cobalt-precorrin 5B + Acetaldehyde (R07772, EC 3.7.1.12). Catalysed by cobalt-precorrin 5A hydrolase: LAB08_R24240; cobalt-precorrin 5A hydrolase / cobalt-factor III methyltransferase / precorrin-3B C17-methyltransferase: cobJ.
(8) Cobalt-precorrin 5B <=> Cobalt-precorrin 6. Cobalt-precorrin 5B + S-Adenosyl-L-methionine <=> Cobalt-precorrin 6 + S-Adenosyl-L-homocysteine (R07773, EC 2.1.1.195). Catalysed by cobalt-precorrin-5B (C1)-methyltransferase: LAB08_R05610.
(9) Cobalt-precorrin 6 <=> Cobalt-dihydro-precorrin 6. Cobalt-precorrin 6 + NADH + H+ <=> Cobalt-dihydro-precorrin 6 + NAD+ (R05812, EC 1.3.1.106). Catalysed by precorrin-6A/cobalt-precorrin-6A reductase: LAB08_R05600.
(10) Cobalt-dihydro-precorrin 6 <=> Cobalt-precorrin 7. Cobalt-dihydro-precorrin 6 + S-Adenosyl-L-methionine <=> Cobalt-precorrin 7 + S-Adenosyl-L-homocysteine + CO2 (R07774, EC 2.1.1.196). Catalysed by precorrin-6B C5,15-methyltransferase / cobalt-precorrin-6B C5,C15-methyltransferase: cbiE (LAB08_R05620).
(11) Cobalt-precorrin 7 <=> Cobalt-precorrin 8. Cobalt-precorrin 7 + S-Adenosyl-L-methionine <=> Cobalt-precorrin 8 + S-Adenosyl-L-homocysteine (R07775, EC 2.1.1.289). Catalysed by precorrin-6B C5,15-methyltransferase / cobalt-precorrin-6B C5,C15-methyltransferase: cbiE.
(12) Cobalt-precorrin 8 <=> Cobyrinate (R05814, EC 5.4.99.60). Catalysed by precorrin-8X/cobalt-precorrin-8 methylmutase: LAB08_R05640.
(13) Cobyrinate <=> Cob(II)yrinate a,c diamide. Cobyrinate + 2 L-Glutamine + 2 ATP + 2 H2O <=> Cob(II)yrinate a,c diamide + 2 L-Glutamate + 2 ADP + 2 Orthophosphate (R05815, EC 6.3.5.11). Catalysed by cobyrinic acid a,c-diamide synthase: LAB08_R44860.

Cobalamin biosynthesis, aerobic, uroporphyrinogen III => precorrin 2 => cobyrinate a,c-diamide (module M00925, partly present):
(1) Uroporphyrinogen III <=> Precorrin 2. Reaction R03194 (cobA, LAB08_R58550), as in step 6 of module M00846.
(2) Precorrin 2 <=> Precorrin 3A. S-Adenosyl-L-methionine + Precorrin 2 <=> S-Adenosyl-L-homocysteine + Precorrin 3A + H+ (R03948, EC 2.1.1.130). Catalysed by precorrin-2/cobalt-factor-2 C20-methyltransferase: LAB08_R05650.
(3) Precorrin 3A <=> Precorrin 3B. Precorrin 3A + Oxygen + NADH + H+ <=> Precorrin 3B + NAD+ + H2O (R05217, EC 1.14.13.83). Catalysed by precorrin-3B synthase: cobG (LAB08_R05630).
(4) Precorrin 3B <=> Precorrin 4. S-Adenosyl-L-methionine + Precorrin 3B <=> S-Adenosyl-L-homocysteine + Precorrin 4 (R05180, EC 2.1.1.131). Catalysed by cobalt-precorrin 5A hydrolase / cobalt-factor III methyltransferase / precorrin-3B C17-methyltransferase: cobJ.
(5) Precorrin 4 <=> Precorrin 5. S-Adenosyl-L-methionine + Precorrin 4 <=> S-Adenosyl-L-homocysteine + Precorrin 5 (R05181, EC 2.1.1.133). Catalysed by precorrin-4/cobalt-precorrin-4 C11-methyltransferase: cobM.
(6) Precorrin 5 <=> Precorrin 6X. Precorrin 6X + Acetate + S-Adenosyl-L-homocysteine <=> Precorrin 5 + S-Adenosyl-L-methionine + H2O (R05219, EC 2.1.1.152). Catalysed by precorrin-6A synthase: LAB08_R20170.
(7) Precorrin 6X <=> Precorrin 6Y. Precorrin 6Y + NADP+ <=> Precorrin 6X + NADPH + H+ (R05150, EC 1.3.1.54). Catalysed by precorrin-6A/cobalt-precorrin-6A reductase: LAB08_R05600.
(8) Precorrin 6Y <=> Precorrin 8X. 2 S-Adenosyl-L-methionine + Precorrin 6Y <=> 2 S-Adenosyl-L-homocysteine + Precorrin 8X + CO2 (R05149, EC 2.1.1.132). Catalysed by precorrin-6B C5,15-methyltransferase / cobalt-precorrin-6B C5,C15-methyltransferase: cbiE.
(9) Precorrin 8X <=> Hydrogenobyrinate (R05177, EC 5.4.99.61). Catalysed by precorrin-8X/cobalt-precorrin-8 methylmutase: LAB08_R05640.
(10) Hydrogenobyrinate <=> Hydrogenobyrinate a,c diamide. Hydrogenobyrinate + 2 L-Glutamine + 2 ATP + 2 H2O <=> Hydrogenobyrinate a,c diamide + 2 Orthophosphate + 2 L-Glutamate + 2 ADP (R05224, EC 6.3.5.9). Catalysed by cobyrinic acid a,c-diamide synthase: LAB08_R44860.
(11) Hydrogenobyrinate a,c diamide <=> Cob(II)yrinate a,c diamide. Hydrogenobyrinate a,c diamide + Cobalt ion + ATP + H2O <=> Cob(II)yrinate a,c diamide + Orthophosphate + ADP + H+ (R05227, EC 6.6.1.2). Catalysed by cobaltochelatase CobN: cobN (LAB08_R24280).

KDO2-lipid A biosynthesis, Raetz pathway, LpxL-LpxM type (module M00060, partly present):
(1) UDP-N-acetyl-alpha-D-glucosamine <=> UDP-3-O-(3-hydroxytetradecanoyl)-N-acetylglucosamine. (3R)-3-Hydroxytetradecanoyl-[acyl-carrier protein] + UDP-N-acetyl-alpha-D-glucosamine <=> Acyl-carrier protein + UDP-3-O-(3-hydroxytetradecanoyl)-N-acetylglucosamine (R04567, EC 2.3.1.129). Catalysed by UDP-N-acetylglucosamine acyltransferase: lpxA (LAB08_R10960).
(2) UDP-3-O-(3-hydroxytetradecanoyl)-N-acetylglucosamine <=> UDP-3-O-(3-hydroxytetradecanoyl)-D-glucosamine. UDP-3-O-(3-hydroxytetradecanoyl)-N-acetylglucosamine + H2O <=> UDP-3-O-(3-hydroxytetradecanoyl)-D-glucosamine + Acetate (R04587, EC 3.5.1.108). Catalysed by UDP-3-O-[3-hydroxymyristoyl] N-acetylglucosamine deacetylase: LAB08_R50680.
(3) UDP-3-O-(3-hydroxytetradecanoyl)-D-glucosamine <=> UDP-2,3-bis(3-hydroxytetradecanoyl)glucosamine. UDP-3-O-(3-hydroxytetradecanoyl)-D-glucosamine + (3R)-3-Hydroxytetradecanoyl-[acyl-carrier protein] <=> UDP-2,3-bis(3-hydroxytetradecanoyl)glucosamine + Acyl-carrier protein (R04550, EC 2.3.1.191). Catalysed by UDP-3-O-[3-hydroxymyristoyl] glucosamine N-acyltransferase: lpxD (LAB08_R10940).
(4) UDP-2,3-bis(3-hydroxytetradecanoyl)glucosamine <=> Lipid X. UDP-2,3-bis(3-hydroxytetradecanoyl)glucosamine + H2O <=> UMP + Lipid X (R04549, EC 3.6.1.54). Catalysed by UDP-2,3-diacylglucosamine hydrolase: lpxH (LAB08_R39650).
(5) UDP-2,3-bis(3-hydroxytetradecanoyl)glucosamine + Lipid X <=> Lipid A disaccharide. UDP-2,3-bis(3-hydroxytetradecanoyl)glucosamine + Lipid X <=> UDP + Lipid A disaccharide (R04606, EC 2.4.1.182). Catalysed by lipid-A-disaccharide synthase: lpxB (LAB08_R10970).
(6) Lipid A disaccharide <=> 2,3,2'3'-Tetrakis(3-hydroxytetradecanoyl)-D-glucosaminyl-1,6-beta-D-glucosamine 1,4'-bisphosphate. ATP + Lipid A disaccharide <=> ADP + 2,3,2'3'-Tetrakis(3-hydroxytetradecanoyl)-D-glucosaminyl-1,6-beta-D-glucosamine 1,4'-bisphosphate (R04657, EC 2.7.1.130). Catalysed by tetraacyldisaccharide 4'-kinase: LAB08_R13600.
(7) 2,3,2'3'-Tetrakis(3-hydroxytetradecanoyl)-D-glucosaminyl-1,6-beta-D-glucosamine 1,4'-bisphosphate <=> 3-Deoxy-D-manno-octulosonyl-lipid IV(A). 2,3,2'3'-Tetrakis(3-hydroxytetradecanoyl)-D-glucosaminyl-1,6-beta-D-glucosamine 1,4'-bisphosphate + CMP-3-deoxy-D-manno-octulosonate <=> 3-Deoxy-D-manno-octulosonyl-lipid IV(A) + CMP (R04658, EC 2.4.99.12). Catalysed by 3-deoxy-D-manno-octulosonic-acid transferase: waaA (LAB08_R04490).
(8) 3-Deoxy-D-manno-octulosonyl-lipid IV(A) <=> KDO2-lipid IVA. 3-Deoxy-D-manno-octulosonyl-lipid IV(A) + CMP-3-deoxy-D-manno-octulosonate <=> KDO2-lipid IVA + CMP (R05074, EC 2.4.99.13). Catalysed by 3-deoxy-D-manno-octulosonic-acid transferase: waaA.
(9) KDO2-lipid IVA <=> Lauroyl-KDO2-lipid IV(A). Dodecanoyl-[acyl-carrier protein] + KDO2-lipid IVA <=> Lauroyl-KDO2-lipid IV(A) + Acyl-carrier protein (R05146, EC 2.3.1.241). Catalysed by Kdo2-lipid IVA lauroyltransferase/acyltransferase: LAB08_R00100, LAB08_R44270.
(10) Lauroyl-KDO2-lipid IV(A) <=> KDO2-lipid A. Reaction R05075. No gene is listed for this step.

Reductive citrate cycle (Arnon-Buchanan cycle) (module M00173, partly present):
(1) Acetyl-CoA <=> Pyruvate. Reaction R01196 or R10866. No gene is listed for this step.
(2) Pyruvate <=> Phosphoenolpyruvate. ATP + Pyruvate + H2O <=> AMP + Phosphoenolpyruvate + Orthophosphate (R00199, EC 2.7.9.2). Catalysed by pyruvate, water dikinase: ppsA (LAB08_R15670).
(3) Phosphoenolpyruvate <=> Oxaloacetate. Orthophosphate + Oxaloacetate <=> H2O + Phosphoenolpyruvate + CO2 (R00345, EC 4.1.1.31). Catalysed by phosphoenolpyruvate carboxylase: ppc (LAB08_R10550).
Alternative to steps 2-3: Pyruvate <=> Oxaloacetate. ATP + Pyruvate + HCO3- <=> ADP + Orthophosphate + Oxaloacetate (R00344, EC 6.4.1.1). Catalysed by pyruvate carboxylase subunit A: LAB08_R59840; pyruvate carboxylase subunit B: oadA (LAB08_R59830).
(4) Oxaloacetate <=> (S)-Malate. Reaction R00342. No gene is listed for this step.
(5) (S)-Malate <=> Fumarate. Reaction R01082 (LAB08_R49090, LAB08_R07740, LAB08_R14800), as in step 9 of module M00009.
(6) Fumarate <=> Succinate. Reaction R02164 (LAB08_R45160, LAB08_R45150, sdhC, sdhD), as in step 8 of module M00009.
(7) Succinate <=> Succinyl-CoA. Reaction R00405 (sucD, sucC), as in step 7 of module M00009.
(8) Succinyl-CoA <=> 2-Oxoglutarate. Reaction R01197. No gene is listed for this step.
(9) 2-Oxoglutarate <=> Isocitrate. Reaction R00267 (icd, LAB08_R39330), as in step 3 of module M00009.
(10) Isocitrate <=> cis-Aconitate. Reaction R01900 (acnA, acnB), as in step 2 of module M00009.
(11) cis-Aconitate <=> Citrate. Reaction R01325 (acnA, acnB), as in step 2 of module M00009.
(12) Citrate <=> (3S)-Citryl-CoA. Reaction R01322. No gene is listed for this step.
(13) (3S)-Citryl-CoA <=> Oxaloacetate + Acetyl-CoA. Reaction R00354. No gene is listed for this step.

Phenylacetate degradation, phenylaxetate => acetyl-CoA/succinyl-CoA (module M00878, partly present):
(1) Phenylacetic acid <=> Phenylacetyl-CoA. ATP + Phenylacetic acid + CoA <=> AMP + Diphosphate + Phenylacetyl-CoA (R02539, EC 6.2.1.30). Catalysed by phenylacetate-CoA ligase: paaF (LAB08_R41770).
(2) Phenylacetyl-CoA <=> 2-(1,2-Epoxy-1,2-dihydrophenyl)acetyl-CoA. Phenylacetyl-CoA + Oxygen + NADPH + H+ <=> 2-(1,2-Epoxy-1,2-dihydrophenyl)acetyl-CoA + H2O + NADP+ (R09838, EC 1.14.13.149). Catalysed by ring-1,2-phenylacetyl-CoA epoxidase subunit PaaA: paaA (LAB08_R41870); ring-1,2-phenylacetyl-CoA epoxidase subunit PaaB: paaB (LAB08_R41880); ring-1,2-phenylacetyl-CoA epoxidase subunit PaaC: paaC (LAB08_R41890); ring-1,2-phenylacetyl-CoA epoxidase subunit PaaD: paaJ (LAB08_R41900); ring-1,2-phenylacetyl-CoA epoxidase subunit PaaE: paaK (LAB08_R41910).
(3) 2-(1,2-Epoxy-1,2-dihydrophenyl)acetyl-CoA <=> 2-Oxepin-2(3H)-ylideneacetyl-CoA (R09837, EC 5.3.3.18). Catalysed by 2-(1,2-epoxy-1,2-dihydrophenyl)acetyl-CoA isomerase: LAB08_R27870, LAB08_R41730.
(4) 2-Oxepin-2(3H)-ylideneacetyl-CoA <=> 3-Oxo-5,6-dehydrosuberyl-CoA semialdehyde. 2-Oxepin-2(3H)-ylideneacetyl-CoA + H2O <=> 3-Oxo-5,6-dehydrosuberyl-CoA semialdehyde (R09836, EC 3.3.2.12). Catalysed by oxepin-CoA hydrolase / 3-oxo-5,6-dehydrosuberyl-CoA semialdehyde dehydrogenase: paaZ (LAB08_R41920).
(5) 3-Oxo-5,6-dehydrosuberyl-CoA semialdehyde <=> 3-Oxo-5,6-dehydrosuberyl-CoA. 3-Oxo-5,6-dehydrosuberyl-CoA semialdehyde + NADP+ + H2O <=> 3-Oxo-5,6-dehydrosuberyl-CoA + NADPH + H+ (R09820, EC 1.2.1.91). Catalysed by oxepin-CoA hydrolase / 3-oxo-5,6-dehydrosuberyl-CoA semialdehyde dehydrogenase: paaZ.
(6) 3-Oxo-5,6-dehydrosuberyl-CoA <=> 5-Carboxy-2-pentenoyl-CoA. 3-Oxo-5,6-dehydrosuberyl-CoA + CoA <=> 5-Carboxy-2-pentenoyl-CoA + Acetyl-CoA (R09839, EC 2.3.1.223). Catalysed by 2-(1,2-epoxy-1,2-dihydrophenyl)acetyl-CoA isomerase: LAB08_R27870, LAB08_R41730.
(7) 5-Carboxy-2-pentenoyl-CoA <=> (3S)-3-Hydroxyadipyl-CoA. 5-Carboxy-2-pentenoyl-CoA + H2O <=> (3S)-3-Hydroxyadipyl-CoA (R06942, EC 4.2.1.17). Catalysed by enoyl-CoA hydratase: LAB08_R27350, LAB08_R41720; 3-hydroxyacyl-CoA dehydrogenase / enoyl-CoA hydratase / 3-hydroxybutyryl-CoA epimerase: LAB08_R43840; 3-hydroxyacyl-CoA dehydrogenase / enoyl-CoA hydratase / 3-hydroxybutyryl-CoA epimerase / enoyl-CoA isomerase: fadB.
(8) (3S)-3-Hydroxyadipyl-CoA <=> 3-Oxoadipyl-CoA. (3S)-3-Hydroxyadipyl-CoA + NAD+ <=> 3-Oxoadipyl-CoA + NADH + H+ (R06941, EC 1.1.1.157, 1.1.1.35). Catalysed by 3-hydroxybutyryl-CoA dehydrogenase: LAB08_R19280, paaC (LAB08_R41740); 3-hydroxyacyl-CoA dehydrogenase / enoyl-CoA hydratase / 3-hydroxybutyryl-CoA epimerase: LAB08_R43840; 3-hydroxyacyl-CoA dehydrogenase / enoyl-CoA hydratase / 3-hydroxybutyryl-CoA epimerase / enoyl-CoA isomerase: fadB.
(9) 3-Oxoadipyl-CoA <=> Succinyl-CoA. Succinyl-CoA + Acetyl-CoA <=> CoA + 3-Oxoadipyl-CoA (R00829, EC 2.3.1.16). Catalysed by acetyl-CoA acyltransferase: LAB08_R14770, fadA.

C5 isoprenoid biosynthesis, non-mevalonate pathway (module M00096, partly present):
(1) D-Glyceraldehyde 3-phosphate + Pyruvate <=> 1-Deoxy-D-xylulose 5-phosphate. Pyruvate + D-Glyceraldehyde 3-phosphate <=> 1-Deoxy-D-xylulose 5-phosphate + CO2 (R05636, EC 2.2.1.7). Catalysed by 1-deoxy-D-xylulose-5-phosphate synthase: dxs (LAB08_R54100).
(2) 1-Deoxy-D-xylulose 5-phosphate <=> 2-C-Methyl-D-erythritol 4-phosphate. 2-C-Methyl-D-erythritol 4-phosphate + NADP+ <=> 1-Deoxy-D-xylulose 5-phosphate + NADPH + H+ (R05688, EC 1.1.1.267). Catalysed by 1-deoxy-D-xylulose-5-phosphate reductoisomerase: LAB08_R10900.
(3) 2-C-Methyl-D-erythritol 4-phosphate <=> 4-(Cytidine 5'-diphospho)-2-C-methyl-D-erythritol. 2-C-Methyl-D-erythritol 4-phosphate + CTP <=> 4-(Cytidine 5'-diphospho)-2-C-methyl-D-erythritol + Diphosphate (R05633, EC 2.7.7.60). Catalysed by 2-C-methyl-D-erythritol 4-phosphate cytidylyltransferase: ispD (LAB08_R11060).
(4) 4-(Cytidine 5'-diphospho)-2-C-methyl-D-erythritol <=> 2-Phospho-4-(cytidine 5'-diphospho)-2-C-methyl-D-erythritol. 4-(Cytidine 5'-diphospho)-2-C-methyl-D-erythritol + ATP <=> 2-Phospho-4-(cytidine 5'-diphospho)-2-C-methyl-D-erythritol + ADP (R05634, EC 2.7.1.148). Catalysed by 4-diphosphocytidyl-2-C-methyl-D-erythritol kinase: ispE (LAB08_R51460).
(5) 2-Phospho-4-(cytidine 5'-diphospho)-2-C-methyl-D-erythritol <=> 2-C-Methyl-D-erythritol 2,4-cyclodiphosphate. 2-Phospho-4-(cytidine 5'-diphospho)-2-C-methyl-D-erythritol <=> 2-C-Methyl-D-erythritol 2,4-cyclodiphosphate + CMP (R05637, EC 4.6.1.12). Catalysed by 2-C-methyl-D-erythritol 2,4-cyclodiphosphate synthase: ispF (LAB08_R11100).
(6) 2-C-Methyl-D-erythritol 2,4-cyclodiphosphate <=> 1-Hydroxy-2-methyl-2-butenyl 4-diphosphate. 2-C-Methyl-D-erythritol 2,4-cyclodiphosphate + 2 Reduced ferredoxin <=> 1-Hydroxy-2-methyl-2-butenyl 4-diphosphate + H2O + 2 Oxidized ferredoxin (R08689, EC 1.17.7.1). Catalysed by (E)-4-hydroxy-3-methylbut-2-enyl-diphosphate synthase: ispG (LAB08_R09300). Alternatively: 1-Hydroxy-2-methyl-2-butenyl 4-diphosphate + H2O + Oxidized flavodoxin <=> 2-C-Methyl-D-erythritol 2,4-cyclodiphosphate + Reduced flavodoxin (R10859, EC 1.17.7.3). Catalysed by (E)-4-hydroxy-3-methylbut-2-enyl-diphosphate synthase: ispG.
(7) 1-Hydroxy-2-methyl-2-butenyl 4-diphosphate <=> Isopentenyl diphosphate. 1-Hydroxy-2-methyl-2-butenyl 4-diphosphate + 2 Reduced ferredoxin + 2 H+ <=> Isopentenyl diphosphate + 2 Oxidized ferredoxin + H2O (R05884, EC 1.17.7.4). Catalysed by 4-hydroxy-3-methylbut-2-en-1-yl diphosphate reductase: ispH (LAB08_R52600).
(8) Isopentenyl diphosphate <=> Dimethylallyl diphosphate. Reaction R01123. No gene is listed for this step.

Catechol meta-cleavage, catechol => acetyl-CoA / 4-methylcatechol => propanoyl-CoA (module M00569, partly present):
(1) Catechol <=> 2-Hydroxymuconate semialdehyde. Reaction R00816. No gene is listed for this step.
(2) 2-Hydroxymuconate semialdehyde <=> 2-Hydroxymuconate. Reaction R02762. No gene is listed for this step.
(3) 2-Hydroxymuconate <=> gamma-Oxalocrotonate (R03966, EC 5.3.2.6). Catalysed by 4-oxalocrotonate tautomerase: LAB08_R02650, LAB08_R53070.
(4) gamma-Oxalocrotonate <=> 2-Hydroxy-2,4-pentadienoate. Reaction R02602. No gene is listed for this step.
(5) 2-Hydroxy-2,4-pentadienoate <=> 4-Hydroxy-2-oxopentanoate. 2-Hydroxy-2,4-pentadienoate + H2O <=> 4-Hydroxy-2-oxopentanoate (R02601, EC 4.2.1.80). Catalysed by 2-oxopent-4-enoate/cis-2-oxohex-4-enoate hydratase: dmpE (LAB08_R28780), LAB08_R40970.
(6) 4-Hydroxy-2-oxopentanoate <=> Pyruvate + Acetaldehyde. Acetaldehyde + Pyruvate <=> 4-Hydroxy-2-oxopentanoate (R00750, EC 4.1.3.39). Catalysed by 4-hydroxy 2-oxovalerate aldolase: dmpG (LAB08_R28800); 4-hydroxy-2-oxovalerate/4-hydroxy-2-oxohexanoate aldolase: dmpG (LAB08_R40950).
(7) Acetaldehyde <=> Acetyl-CoA. Acetaldehyde + CoA + NAD+ <=> Acetyl-CoA + NADH + H+ (R00228, EC 1.2.1.10). Catalysed by acetaldehyde dehydrogenase: LAB08_R28790; acetaldehyde/propanal dehydrogenase: LAB08_R40960.
(8) New starting compound: 4-Methylcatechol <=> 2-Hydroxy-5-methyl-cis,cis-muconic semialdehyde. Reaction R05295. No gene is listed for this step.
(9) 2-Hydroxy-5-methyl-cis,cis-muconic semialdehyde <=> 2-Hydroxy-5-methyl-cis,cis-muconate. Reaction R05353. No gene is listed for this step.
(10) 2-Hydroxy-5-methyl-cis,cis-muconate <=> 2-Oxo-5-methyl-cis-muconate (R05389, EC 5.3.2.6). Catalysed by 4-oxalocrotonate tautomerase: LAB08_R02650, LAB08_R53070.
(11) 2-Oxo-5-methyl-cis-muconate <=> 2-Hydroxy-cis-hex-2,4-dienoate. Reaction R05374. No gene is listed for this step.
(12) 2-Hydroxy-cis-hex-2,4-dienoate <=> 4-Hydroxy-2-oxohexanoic acid. 2-Hydroxy-cis-hex-2,4-dienoate + H2O <=> 4-Hydroxy-2-oxohexanoic acid (R05864, EC 4.2.1.132). Catalysed by 2-oxopent-4-enoate/cis-2-oxohex-4-enoate hydratase: dmpE, LAB08_R40970.
(13) 4-Hydroxy-2-oxohexanoic acid <=> Pyruvate + Propanal. Propanal + Pyruvate <=> 4-Hydroxy-2-oxohexanoic acid (R05298, EC 4.1.3.43). Catalysed by 4-hydroxy-2-oxovalerate/4-hydroxy-2-oxohexanoate aldolase: dmpG.
(14) Propanal <=> Propanoyl-CoA. Propanal + NAD+ + CoA <=> Propanoyl-CoA + NADH + H+ (R09097, EC 1.2.1.87). Catalysed by acetaldehyde/propanal dehydrogenase: LAB08_R40960.

Thiamine biosynthesis, prokaryotes, AIR (+ DXP/glycine) => TMP/TPP (module M00895, partly present):
(1) Sulfur-carrier protein <=> Adenylyl-[sulfur-carrier protein]. Reaction R07459. No gene is listed for this step.
(2) Adenylyl-[sulfur-carrier protein] <=> Thiocarboxy-[sulfur-carrier protein]. [Enzyme]-S-sulfanylcysteine + Adenylyl-[sulfur-carrier protein] + Reduced acceptor <=> AMP + Thiocarboxy-[sulfur-carrier protein] + [Enzyme]-cysteine + Acceptor (R07461, EC 2.8.1.4). Catalysed by tRNA uracil 4-sulfurtransferase: thiI (LAB08_R03090).
(3) New starting compound: Glycine <=> Iminoglycine. Glycine + Oxygen <=> Iminoglycine + Hydrogen peroxide (R07463, EC 1.4.3.19). Catalysed by glycine oxidase: thiO (LAB08_R52520).
(4) 1-Deoxy-D-xylulose 5-phosphate + Iminoglycine + Thiocarboxy-[sulfur-carrier protein] <=> 2-[(2R,5Z)-2-Carboxy-4-methylthiazol-5(2H)-ylidene]ethyl phosphate. 1-Deoxy-D-xylulose 5-phosphate + Iminoglycine + Thiocarboxy-[sulfur-carrier protein] <=> 2-[(2R,5Z)-2-Carboxy-4-methylthiazol-5(2H)-ylidene]ethyl phosphate + Sulfur-carrier protein + 2 H2O (R10247, EC 2.8.1.10). Catalysed by thiazole synthase: LAB08_R57200.
(5) 2-[(2R,5Z)-2-Carboxy-4-methylthiazol-5(2H)-ylidene]ethyl phosphate <=> 2-(2-Carboxy-4-methylthiazol-5-yl)ethyl phosphate. Reaction R09977. No gene is listed for this step.
(6) New starting compound: Aminoimidazole ribotide <=> 4-Amino-2-methyl-5-(phosphooxymethyl)pyrimidine. Aminoimidazole ribotide + S-Adenosyl-L-methionine <=> 4-Amino-2-methyl-5-(phosphooxymethyl)pyrimidine + 5'-Deoxyadenosine + L-Methionine + Formate + CO (R03472, EC 4.1.99.17). Catalysed by phosphomethylpyrimidine synthase: thiC (LAB08_R04510).
(7) 4-Amino-2-methyl-5-(phosphooxymethyl)pyrimidine <=> 4-Amino-5-hydroxymethyl-2-methylpyrimidine diphosphate. ATP + 4-Amino-2-methyl-5-(phosphooxymethyl)pyrimidine <=> ADP + 4-Amino-5-hydroxymethyl-2-methylpyrimidine diphosphate (R04509, EC 2.7.4.7). Catalysed by hydroxymethylpyrimidine/phosphomethylpyrimidine kinase: LAB08_R53510.
(8) 4-Amino-5-hydroxymethyl-2-methylpyrimidine diphosphate + 2-(2-Carboxy-4-methylthiazol-5-yl)ethyl phosphate <=> Thiamin monophosphate. 4-Amino-5-hydroxymethyl-2-methylpyrimidine diphosphate + 2-(2-Carboxy-4-methylthiazol-5-yl)ethyl phosphate <=> Thiamin monophosphate + Diphosphate + CO2 (R10712, EC 2.5.1.3). Catalysed by thiamine-phosphate pyrophosphorylase: LAB08_R53520.
(9) Thiamin monophosphate <=> Thiamin diphosphate. ATP + Thiamin monophosphate <=> ADP + Thiamin diphosphate (R00617, EC 2.7.4.16). Catalysed by thiamine-monophosphate kinase: thiL (LAB08_R54170).

De novo pyrimidine biosynthesis, glutamine (+ PRPP) => UMP (module M00051, partly present):
(1) L-Glutamine <=> Carbamoyl phosphate. 2 ATP + L-Glutamine + HCO3- + H2O <=> 2 ADP + Orthophosphate + L-Glutamate + Carbamoyl phosphate (R00575, EC 6.3.5.5). Catalysed by carbamoyl-phosphate synthase large subunit: carB (LAB08_R06930); carbamoyl-phosphate synthase small subunit: carA (LAB08_R06920).
(2) Carbamoyl phosphate <=> N-Carbamoyl-L-aspartate. Carbamoyl phosphate + L-Aspartate <=> Orthophosphate + N-Carbamoyl-L-aspartate (R01397, EC 2.1.3.2). Catalysed by aspartate carbamoyltransferase catalytic subunit: LAB08_R57050.
(3) N-Carbamoyl-L-aspartate <=> (S)-Dihydroorotate. (S)-Dihydroorotate + H2O <=> N-Carbamoyl-L-aspartate (R01993, EC 3.5.2.3). Catalysed by dihydroorotase: pyrC (LAB08_R49710), LAB08_R57060.
(4) (S)-Dihydroorotate <=> Orotate. (S)-Dihydroorotate + Quinone <=> Orotate + Hydroquinone (R01868, EC 1.3.5.2). Catalysed by dihydroorotate dehydrogenase: LAB08_R16090.
(5) Orotate + 5-Phospho-alpha-D-ribose 1-diphosphate <=> Orotidine 5'-phosphate. Orotidine 5'-phosphate + Diphosphate <=> Orotate + 5-Phospho-alpha-D-ribose 1-diphosphate (R01870, EC 2.4.2.10). Catalysed by orotate phosphoribosyltransferase: pyrE (LAB08_R59090).
(6) Orotidine 5'-phosphate <=> UMP. Orotidine 5'-phosphate <=> UMP + CO2 (R00965, EC 4.1.1.23). Catalysed by orotidine-5'-phosphate decarboxylase: pyrF (LAB08_R13360).

Formaldehyde assimilation, serine pathway (module M00346, partly present):
(1) Glycine <=> L-Serine. Reaction R00945 (LAB08_R38930, LAB08_R52870, LAB08_R56090), as in step 4 of module M00975.
(2) L-Serine <=> Hydroxypyruvate. Reaction R00588. No gene is listed for this step.
(3) Hydroxypyruvate <=> D-Glycerate. D-Glycerate + NAD+ <=> Hydroxypyruvate + NADH + H+ (R01388, EC 1.1.1.29, 1.1.1.81). Catalysed by glycerate dehydrogenase: LAB08_R18670, LAB08_R51100; glyoxylate/hydroxypyruvate/2-ketogluconate reductase: LAB08_R08450; glyoxylate/hydroxypyruvate reductase: LAB08_R42460.
(4) D-Glycerate <=> 2-Phospho-D-glycerate. D-Glycerate + ATP <=> 2-Phospho-D-glycerate + ADP (R08572, EC 2.7.1.165). Catalysed by glycerate 2-kinase: LAB08_R26830; glycerate 2-kinase: LAB08_R45360.
(5) 2-Phospho-D-glycerate <=> Phosphoenolpyruvate. Reaction R00658 (eno), as in step 2 of module M00003.
(6) Phosphoenolpyruvate <=> Oxaloacetate. Reaction R00345 (ppc), as in step 3 of module M00173.
(7) Oxaloacetate <=> (S)-Malate. Reaction R00342. No gene is listed for this step.
(8) (S)-Malate <=> L-Malyl-CoA. Reaction R01256. No gene is listed for this step.
(9) L-Malyl-CoA <=> Glyoxylate. Reaction R00473. No gene is listed for this step.
(10) Glyoxylate <=> Glycine. Reaction R00588. No gene is listed for this step.
